Brevundimonas-naejangsanensis (paromita98/RECONSTRUCTION-OF-GENOME-SCALE-METABOLIC-MODEL): pyruvate fermentation to ethanol II
Organism: Brevundimonas naejangsanensis
18 reactions and 2 genes.

1. pyruvate:thiamin diphosphate acetaldehydetransferase (decarboxylating) (rxn00011_c0), EC 2.2.1.6, 4.1.3.18
   H+ + Pyruvate + TPP → CO2 + 2-Hydroxyethyl-ThPP  (cytosol)
   Genes: NZ_CP032707_1_1284539_1282872 and NZ_CP032707_1_1406975_1405965

2. Ethanol:NAD+ oxidoreductase (rxn00543_c0), EC 1.1.1.1
   NAD + Ethanol ⇌ H+ + NADH + Acetaldehyde  (cytosol)

3. Glycerol:NAD+ oxidoreductase (rxn00763_c0), EC 1.1.1.1
   NAD + Glycerol ⇌ H+ + NADH + D-Glyceraldehyde  (cytosol)

4. Retinol:NAD+ oxidoreductase (rxn01530_c0), EC 1.1.1.1
   NAD + Retinol ⇌ H+ + NADH + Retinal  (cytosol)

5. Propane-1,3-diol:NAD+ 1-oxidoreductase (rxn01710_c0), EC 1.1.1.1
   H+ + NADH + Propanal ⇌ NAD + Optal  (cytosol)

6. Phenylethylalcohol:NAD+ oxidoreductase (rxn01902_c0), EC 1.1.1.1
   NAD + 2-phenylethanol ⇌ H+ + NADH + alpha-Tolualdehyde  (cytosol)

7. 4-Hydroxyphenylethanol:NAD+ oxidoreductase (rxn02996_c0), EC 1.1.1.1
   NAD + Tyrosol ⇌ H+ + NADH + 4-Hydroxyphenylacetaldehyde  (cytosol)

8. rxn03282 (rxn03282_c0), EC 1.1.1.1
   NAD + 5beta-Cholestane-3alpha,7alpha,26-triol ⇌ H+ + NADH + 3alpha,7alpha-Dihydroxy-5beta-cholestan-26-al  (cytosol)

9. 3,4-Dihydroxyphenylethyleneglycol:NAD+ oxidoreductase (rxn03333_c0), EC 1.1.1.1
   NAD + 3,4-Dihydroxyphenylethyleneglycol ⇌ H+ + NADH + 3,4-Dihydroxymandelaldehyde  (cytosol)

10. 3-Methylbutanol:NAD(P) oxidoreductase (rxn03955_c0), EC 1.1.1.1
   NAD + Isoamyl alcohol ⇌ H+ + NADH + 3-Methylbutanal  (cytosol)

11. 1-hydroxymethylnaphthalene:NAD+ oxidoreductase (rxn04726_c0), EC 1.1.1.1
   NAD + 1-Naphthalenemethanol ⇌ H+ + NADH + 1-Naphthaldehyde  (cytosol)

12. (2-naphthyl)methanol:NAD+ oxidoreductase (rxn04736_c0), EC 1.1.1.1
   NAD + (2-Naphthyl)methanol ⇌ H+ + NADH + 2-Naphthaldehyde  (cytosol)

13. Trichloroethanol:NAD+ oxidoreductase (rxn04908_c0), EC 1.1.1.1
   H+ + NADH + Chloral hydrate → H2O + NAD + Trichloroethanol  (cytosol)

14. alcophosphamide:NAD+ oxidoreductase (rxn11809_c0), EC 1.1.1.1
   H+ + NADH + Aldophosphamide ⇌ NAD + Alcophosphamide  (cytosol)

15. 2-phenyl-1,3-propanediol monocarbamate:NAD+ oxidoreductase (rxn11834_c0), EC 1.1.1.1
   NAD + 2-Phenyl-1,3-propanediol monocarbamate ⇌ H+ + NADH + 3-Carbamoyl-2-phenylpropionaldehyde  (cytosol)

16. 4-hydroxy-5-phenyltetrahydro-1,3-oxazin-2-one:NAD+ oxidoreductase (rxn11838_c0), EC 1.1.1.1
   NAD + 4-Hydroxy-5-phenyltetrahydro-1,3-oxazin-2-one ⇌ H+ + NADH + 5-Phenyl-1,3-oxazinane-2,4-dione  (cytosol)

17. trans-3-Chloro-2-propene-1-ol:NAD+ oxidoreductase (rxn14054_c0), EC 1.1.1.1
   NAD + trans-3-Chloro-2-propene-1-ol ⇌ H+ + NADH + 3-Chloroallyl aldehyde  (cytosol)

18. cis-3-Chloro-2-propene-1-ol:NAD+ oxidoreductase (rxn14089_c0), EC 1.1.1.1
   NAD + cis-3-Chloro-2-propene-1-ol ⇌ H+ + NADH + cis-3-Chloroallyl aldehyde  (cytosol)